Streptomycin biosynthesis in Dolosicoccus paucivorans
Subsystem of 84521.17 (emmamglass/ProbioticsAndWomensHealth), a genome-scale metabolic model of Dolosicoccus paucivorans. It holds 4 reactions and 9 genes.
The model file names no subsystems; reactions are grouped by the subsystem or pathway that their identifiers have in BiGG, VMH, KEGG or MetaCyc, so a group may be only a fragment of its pathway.
The model names genes by KEGG entries, such as myl:C3E77_01360. These are probably homologs, not this organism's own genes.

1. Hexokinase (rxn34232_c), EC 2.7.1.1, 2.7.1.2
   D-Glucose + ATP <=> D-glucose-6-phosphate + ADP + H+  (cytosol)
   Genes: myl:C3E77_01360 or aqt:FN924_15425 or caw:Q783_06115 or tep:TepRe1_2104 or masz:C9I28_23660 or csq:CSCA_3244

2. Dtdp-4-Dehydrorhamnose Reductase (rxn32259_c), EC 1.1.1.133
   dTDP-4-oxo-L-rhamnose + NADPH + H+ <=> dTDP-rhamnose + NADP  (cytosol)
   Genes: fma:FMG_0259

3. Myo-Inositol-1(Or 4)-Monophosphatase (rxn28001_c), EC 3.1.3.25
   Inositol 3-phosphate + H2O => Phosphate + L-Inositol  (cytosol)
   Genes: adc:FOC79_09410

4. myo-Inositol:NAD+ 2-oxidoreductase (rxn00879_c), EC 1.1.1.18
   L-Inositol + NAD <=> 2-Inosose + NADH + H+  (cytosol)
   Genes: arf:AR1Y2_2785